One subsystem of Mergem of iABA974 (mergem v1.1.0) (AzizBenA/iABA974_SoF1_GEM), a genome-scale metabolic model of an organism or community that the file does not name: 30 reactions and 25 genes.
The model file names no subsystems; reactions are grouped by the subsystem or pathway that their identifiers have in BiGG, VMH, KEGG or MetaCyc, so a group may be only a fragment of its pathway.

reaction | equation | compartment | EC | gene rule | PMID
D alanine D alanine dipeptidase | D-Alanyl-D-alanine + H2O → 2 D-Alanine | periplasm | 3.4.13.22 | AAFOLC_10080 | -
Murein D,D-endopeptidase (murein3px4p) (periplasm) | H2O + Two disacharide linked murein units, tripeptide crosslinked tetrapeptide (A2pm->D-ala) (middle of chain) → Two linked disacharide tetrapeptide and tripeptide murein units (uncrosslinked, middle of chain) | periplasm | - | AAFOLC_03515 or AAFOLC_04860 | -
Murein lytic transglycosylase (murein4p3p) (periplasm) | Two linked disacharide tetrapeptide and tripeptide murein units (uncrosslinked, middle of chain) → N-Acetyl-D-glucosamine(anhydrous)N-Acetylmuramyl-tripeptide + N-Acetyl-D-glucosamine(anhydrous)N-Acetylmuramyl-tetrapeptide | periplasm | - | AAFOLC_01070 or AAFOLC_01100 or AAFOLC_04935 or AAFOLC_15930 or AAFOLC_16035 | -
N-Acetyl-D-glucosamine(anhydrous)N-Acetylmuramyl-tripeptide amidase (periplasm) | N-Acetyl-D-glucosamine(anhydrous)N-Acetylmuramyl-tripeptide + H2O → L-alanine-D-glutamate-meso-2,6-diaminoheptanedioate + N-Acetyl-D-glucosamine(anhydrous)N-Acetylmuramic acid | periplasm | - | AAFOLC_02765 or AAFOLC_17370 | -
Tripeptide (LalaDgluMdap) transport via ABC system (periplasm) | L-alanine-D-glutamate-meso-2,6-diaminoheptanedioate [periplasm] + ATP [cytosol] + H2O [cytosol] → L-alanine-D-glutamate-meso-2,6-diaminoheptanedioate [cytosol] + ADP [cytosol] + H+ [cytosol] + Phosphate [cytosol] | several | 3.6.3.23, 7.4.2.6 | AAFOLC_03565 or AAFOLC_03570 or AAFOLC_03575 or AAFOLC_03585 or AAFOLC_10565 | -
L-alanyl-gamma-D-glutamyl-meso-diaminopimelate hydrolase | L-alanine-D-glutamate-meso-2,6-diaminoheptanedioate + H2O → Meso-2,6-Diaminoheptanedioate + L-alanine-D-glutamate | cytosol | - | - | -
L-alanyl-gamma-glutamate epimerase | L-alanine-D-glutamate ⇌ L-alanine-L-glutamate | cytosol | 5.1.1.20 | AAFOLC_16075 | -
L-alanyl-gamma-L-glutamate peptidase | L-alanine-L-glutamate + H2O → L-Alanine + L-Glutamate | cytosol | 3.4.13.18 | AAFOLC_06230 or AAFOLC_18495 | -
GlcNAc-anhMurNAc transport in via proton symport (periplasm) | N-Acetyl-D-glucosamine(anhydrous)N-Acetylmuramic acid [periplasm] + H+ [periplasm] → N-Acetyl-D-glucosamine(anhydrous)N-Acetylmuramic acid [cytosol] + H+ [cytosol] | several | - | AAFOLC_06185 | -
N-Acetyl-D-glucosamine(anhydrous)N-Acetylmuramyl beta -1,4-N-acetylglucosaminidase | N-Acetyl-D-glucosamine(anhydrous)N-Acetylmuramic acid + H2O → N-Acetyl-D-glucosamine + 1,6-anhydrous-N-Acetylmuramate | cytosol | - | AAFOLC_01990 or AAFOLC_15670 | -
N-acetylglucosamine kinase | N-Acetyl-D-glucosamine + ATP → N-Acetyl-D-glucosamine 6-phosphate + ADP + H+ | cytosol | 2.7.1.59 | - | -
1,6-anhydrous-N-Acetylmuramate kinase | 1,6-anhydrous-N-Acetylmuramate + ATP + H2O → N-acetylmuramate 6-phosphate + ADP + H+ | cytosol | - | AAFOLC_18305 | -
GlcNAc-anhMurNAc tripeptide transport in via proton symport (periplasm) | N-Acetyl-D-glucosamine(anhydrous)N-Acetylmuramyl-tripeptide [periplasm] + H+ [periplasm] → N-Acetyl-D-glucosamine(anhydrous)N-Acetylmuramyl-tripeptide [cytosol] + H+ [cytosol] | several | - | AAFOLC_06185 | -
N-Acetyl-D-glucosamine(anhydrous)N-Acetylmuramyl-tripeptide beta -1,4-N-acetylglucosaminidase | N-Acetyl-D-glucosamine(anhydrous)N-Acetylmuramyl-tripeptide + H2O → N-Acetyl-D-glucosamine + 1,6-anhydrous-N-Acetylmuramyl-tripeptide | cytosol | - | AAFOLC_01990 or AAFOLC_15670 | -
Anhydrous-N-Acetylmuramyl-tripeptide amidase | 1,6-anhydrous-N-Acetylmuramyl-tripeptide + H2O → L-alanine-D-glutamate-meso-2,6-diaminoheptanedioate + 1,6-anhydrous-N-Acetylmuramate | cytosol | - | - | -
N-Acetyl-D-glucosamine(anhydrous)N-Acetylmuramyl-tetrapeptide amidase (periplasm) | N-Acetyl-D-glucosamine(anhydrous)N-Acetylmuramyl-tetrapeptide + H2O → L-alanine-D-glutamate-meso-2,6-diaminoheptanedioate-D-alanine + N-Acetyl-D-glucosamine(anhydrous)N-Acetylmuramic acid | periplasm | - | AAFOLC_02765 or AAFOLC_17370 | -
Tetrapeptide (LalaDgluMdapDala) transport via ABC system (periplasm) | L-alanine-D-glutamate-meso-2,6-diaminoheptanedioate-D-alanine [periplasm] + ATP [cytosol] + H2O [cytosol] → L-alanine-D-glutamate-meso-2,6-diaminoheptanedioate-D-alanine [cytosol] + ADP [cytosol] + H+ [cytosol] + Phosphate [cytosol] | several | - | AAFOLC_03565 or AAFOLC_03570 or AAFOLC_03575 or AAFOLC_03585 or AAFOLC_10565 | -
UDP-N-acetylmuramate:L-alanyl-gamma-D-glutamyl-meso-diaminopimelate-D-alanine ligase | L-alanine-D-glutamate-meso-2,6-diaminoheptanedioate-D-alanine + ATP + UDP-N-acetylmuramate → ADP + H+ + Phosphate + UDP-N-acetylmuramoyl-L-alanyl-D-gamma-glutamyl-meso-2,6-diaminopimelate-D-alanine | cytosol | - | - | -
UDP-N-acetylmuramoyl-L-alanyl-D-gamma-glutamyl-meso-2,6-diaminopimelate-D-alanine L,D-carboxypeptidase | H2O + UDP-N-acetylmuramoyl-L-alanyl-D-gamma-glutamyl-meso-2,6-diaminopimelate-D-alanine → D-Alanine + UDP-N-acetylmuramoyl-L-alanyl-D-gamma-glutamyl-meso-2,6-diaminopimelate | cytosol | - | - | -
GlcNAc-anhMurNAc tetrapeptide transport in via proton symport (periplasm) | N-Acetyl-D-glucosamine(anhydrous)N-Acetylmuramyl-tetrapeptide [periplasm] + H+ [periplasm] → N-Acetyl-D-glucosamine(anhydrous)N-Acetylmuramyl-tetrapeptide [cytosol] + H+ [cytosol] | several | - | AAFOLC_06185 | -
N-Acetyl-D-glucosamine(anhydrous)N-Acetylmuramyl-tetrapeptide beta -1,4-N-acetylglucosaminidase | N-Acetyl-D-glucosamine(anhydrous)N-Acetylmuramyl-tetrapeptide + H2O → N-Acetyl-D-glucosamine + 1,6-anhydrous-N-Acetylmuramyl-tetrapeptide | cytosol | - | AAFOLC_01990 or AAFOLC_15670 | -
Anhydrous-N-Acetylmuramyl-tetrapeptide amidase | 1,6-anhydrous-N-Acetylmuramyl-tetrapeptide + H2O → L-alanine-D-glutamate-meso-2,6-diaminoheptanedioate-D-alanine + 1,6-anhydrous-N-Acetylmuramate | cytosol | - | - | -
Murein D,D-endopeptidase (murein5px4p) (periplasm) | H2O + Two disacharide linked murein units, pentapeptide crosslinked tetrapeptide (A2pm->D-ala) (middle of chain) → Two linked disacharide pentapeptide and tetrapeptide murein units (uncrosslinked, middle of chain) | periplasm | - | AAFOLC_03515 or AAFOLC_04860 | -
Murein D,D-endopeptidase (murein4px4px4p) (periplasm) | H2O + Three disacharide linked murein units (tetrapeptide crosslinked tetrapeptide (A2pm->D-ala) & tetrapeptide corsslinked tetrapeptide (A2pm->D-ala)) (middle of chain) → Three disacharide linked murein units (tetrapeptide crosslinked tetrapeptide (A2pm->D-ala), one uncrosslinked tetrapaptide) (middle of chain) | periplasm | - | AAFOLC_03515 or AAFOLC_04860 | -
Murein lytic transglycosylase (murein4px4p4p) (periplasm) | Three disacharide linked murein units (tetrapeptide crosslinked tetrapeptide (A2pm->D-ala), one uncrosslinked tetrapaptide) (middle of chain) → N-Acetyl-D-glucosamine(anhydrous)N-Acetylmuramyl-tetrapeptide + Two disacharide linked murein units, tetrapeptide corsslinked tetrapeptide (A2pm->D-ala) (middle of chain) | periplasm | - | AAFOLC_01070 or AAFOLC_01100 or AAFOLC_04935 or AAFOLC_15930 or AAFOLC_16035 | -
Murein D,D-endopeptidase (murein4px4p) (periplasm) | H2O + Two disacharide linked murein units, tetrapeptide corsslinked tetrapeptide (A2pm->D-ala) (middle of chain) → Two linked disacharide tetrapeptide murein units (uncrosslinked, middle of chain) | periplasm | - | AAFOLC_03515 or AAFOLC_04860 | -
Murein lytic transglycosylase (murein4p4p) (periplasm) | Two linked disacharide tetrapeptide murein units (uncrosslinked, middle of chain) → 2 N-Acetyl-D-glucosamine(anhydrous)N-Acetylmuramyl-tetrapeptide | periplasm | - | AAFOLC_01070 or AAFOLC_01100 or AAFOLC_04935 or AAFOLC_15930 or AAFOLC_16035 | -
Murein L,D-endopeptidase (murein3px3p) (periplasm) | H2O + Two disacharide linked murein units, tripeptide crosslinked tripeptide (A2pm->A2pm) (middle of chain) → Two linked disacharide tripeptide murein units (uncrosslinked, middle of chain) | periplasm | - | AAFOLC_00855 or AAFOLC_00860 or AAFOLC_04860 or AAFOLC_22100 | -
Murein lytic transglycosylase (murein3p3p) (periplasm) | Two linked disacharide tripeptide murein units (uncrosslinked, middle of chain) → 2 N-Acetyl-D-glucosamine(anhydrous)N-Acetylmuramyl-tripeptide | periplasm | - | AAFOLC_01070 or AAFOLC_01100 or AAFOLC_04935 or AAFOLC_15930 or AAFOLC_16035 | -
Murein L,D-endopeptidase (murein5px3p) (periplasm) | H2O + Two disacharide linked murein units, pentapeptide corsslinked tripeptide (A2pm->A2pm) (middle of chain) → Two linked disacharide pentapeptide and tripeptide murein units (uncrosslinked, middle of chain) | periplasm | - | AAFOLC_00855 or AAFOLC_00860 or AAFOLC_04860 or AAFOLC_22100 | -

Subsystem: Murein Recycling